EMBL GEMs Staphylococcus haemolyticus JCSC1435: Glycolysis / Gluconeogenesis
Organism: Staphylococcus haemolyticus JCSC1435
19 reactions and 26 genes.
The model file names no subsystems; reactions are grouped by the subsystem or pathway that their identifiers have in BiGG, VMH, KEGG or MetaCyc, so a group may be only a fragment of its pathway.

- Ethanol + Nicotinamide adenine dinucleotide phosphate <=> Acetaldehyde + H+ + Nicotinamide adenine dinucleotide phosphate - reduced in the cytosol. Alcohol dehydrogenase (ethanol, NADP) (EC 1.1.1.1, 1.1.1.184, 1.1.1.2), encoded by EQ029_RS02110 [WP_011274847_1].
- D-Glycerate 2-phosphate <=> H2O + Phosphoenolpyruvate in the cytosol. Enolase (EC 4.2.1.11), encoded by WP_011276373.1.
- ADP + H+ + Phosphoenolpyruvate => ATP + Pyruvate in the cytosol. Pyruvate kinase (EC 2.7.1.40), encoded by WP_011275526.1.
- L-Lactate + Nicotinamide adenine dinucleotide <=> H+ + Nicotinamide adenine dinucleotide - reduced + Pyruvate in the cytosol. L-lactate dehydrogenase (EC 1.1.1.27), encoded by EQ029_RS02125 [WP_011274850_1].
- Coenzyme A + Nicotinamide adenine dinucleotide + Pyruvate => Acetyl-CoA + CO2 + Nicotinamide adenine dinucleotide - reduced in the cytosol. Pyruvate dehydrogenase (EC 2.3.1.12), encoded by lpdA [WP_011276132_1] and EQ029_RS08715 [WP_011276133_1] and EQ029_RS08720 [WP_011276134_1].
- Nicotinamide adenine dinucleotide + Dihydrolipolprotein => H+ + Nicotinamide adenine dinucleotide - reduced + Lipoylprotein in the cytosol. Glycine-cleavage complex (EC 1.8.1.4), encoded by lpdA [WP_011275693_1] or lpdA [WP_011276132_1].
- D-Glycerate 2-phosphate <=> 3-Phospho-D-glycerate in the cytosol. Phosphoglycerate mutase (EC 5.4.2.12), encoded by WP_011274680.1 or EQ029_RS02665 [WP_011274961_1] or EQ029_RS09655 [WP_011276323_1] or WP_011276374.1 or WP_011276841.1.
- 3-Phospho-D-glycerate + ATP <=> 3-Phospho-D-glyceroyl phosphate + ADP in the cytosol. Phosphoglycerate kinase (EC 2.7.2.3), encoded by WP_011276376.1.
- Glyceraldehyde 3-phosphate + Nicotinamide adenine dinucleotide + Phosphate <=> 3-Phospho-D-glyceroyl phosphate + H+ + Nicotinamide adenine dinucleotide - reduced in the cytosol. Glyceraldehyde-3-phosphate dehydrogenase (EC 1.2.1.59), encoded by WP_011275537.1 or WP_011276377.1.
- D-Fructose 1,6-bisphosphate <=> Dihydroxyacetone phosphate + Glyceraldehyde 3-phosphate in the cytosol. Fructose-bisphosphate aldolase (EC 4.1.2.13), encoded by EQ029_RS01775 [WP_011274776_1] or fdaB [WP_011275221_1].
- Dihydroxyacetone phosphate <=> Glyceraldehyde 3-phosphate in the cytosol. Triose-phosphate isomerase (EC 5.3.1.1), encoded by tpiA [WP_011276375_1].
- D-Fructose 1,6-bisphosphate + H2O => D-Fructose 6-phosphate + Phosphate in the cytosol. Fructose-bisphosphatase (EC 3.1.3.11), encoded by WP_011274884.1.
- ATP + D-Fructose 6-phosphate => ADP + D-Fructose 1,6-bisphosphate + H+ in the cytosol. Phosphofructokinase (EC 2.7.1.11), encoded by WP_033080157.1.
- D-Glucose 6-phosphate <=> D-Fructose 6-phosphate in the cytosol. Glucose-6-phosphate isomerase (EC 5.3.1.9), encoded by EQ029_RS09330 [WP_011276255_1].
- D-Glucose 6-phosphate + H2O => D-Glucose + Phosphate in the cytosol. Glucose-6-phosphate phosphatase (EC 3.1.3.9), encoded by EQ029_RS02210 [WP_011274869_1].
- ATP + D-Glucose => ADP + D-Glucose 6-phosphate + H+ in the cytosol. Hexokinase (D-glucose:ATP) (EC 2.7.1.2), encoded by WP_011274610.1 or WP_011275665.1.
- Glycogen + Phosphate => D-Glucose 1-phosphate in the cytosol. Glycogen phosphorylase, no gene assigned.
- ATP + D-Glucose 1-phosphate + H+ => ADPglucose + Diphosphate in the cytosol. Glucose-1-phosphate adenylyltransferase (EC 2.7.7.27), encoded by galU [WP_011274904_1].
- ADPglucose => ADP + Glycogen + H+ in the cytosol. Glycogen synthase (ADPGlc) (EC 2.4.1.21), encoded by bshA [WP_011275749_1].